# Cardiolipin Biosynthesis CL(22:5(4Z,7Z,10Z,13Z,16Z)/16:0/18:1(9Z)/20:2(11Z,14Z)) (SMP0683157)

Organism: Rattus norvegicus
Category: Metabolite Pathway / Metabolic
Propagated by homology from SMP0233889

## Description
Cardiolipin (CL) is an important component of the inner mitochondrial membrane where it constitutes about 20% of the total lipid composition. It is essential for the optimal function of numerous enzymes that are involved in mitochondrial energy metabolism (Wikipedia). Cardiolipin biosynthesis occurs mainly in the mitochondria, but there also exists an alternative synthesis route for CDP-diacylglycerol that takes place in the endoplasmic reticulum. This second route may supplement this pathway. All membrane-localized enzymes are coloured dark green in the image. First, dihydroxyacetone phosphate (or glycerone phosphate) from glycolysis is used by the cytosolic enzyme glycerol-3-phosphate dehydrogenase [NAD(+)] to synthesize sn-glycerol 3-phosphate. Second, the mitochondrial outer membrane enzyme glycerol-3-phosphate acyltransferase esterifies an acyl-group to the sn-1 position of sn-glycerol 3-phosphate to form 1-acyl-sn-glycerol 3-phosphate (lysophosphatidic acid or LPA). Third, the enzyme 1-acyl-sn-glycerol-3-phosphate acyltransferase converts LPA into phosphatidic acid (PA or 1,2-diacyl-sn-glycerol 3-phosphate) by esterifying an acyl-group to the sn-2 position of the glycerol backbone. PA is then transferred to the inner mitochondrial membrane to continue cardiolipin synthesis. Fourth, magnesium-dependent phosphatidate cytidylyltransferase catalyzes the conversion of PA into CDP-diacylglycerol. Fifth, CDP-diacylglycerol--glycerol-3-phosphate 3-phosphatidyltransferase synthesizes phosphatidylglycerophosphate (PGP). Sixth, phosphatidylglycerophosphatase and protein-tyrosine phosphatase dephosphorylates PGP to form phosphatidylglycerol (PG). Last, cardiolipin synthase catalyzes the synthesis of cardiolipin by transferring a phosphatidyl group from a second CDP-diacylglycerol to PG. It requires a divalent metal cation cofactor.

## References
PMID 15057822, PMID 22673903, PMID 15489334, PMID 15632090